Galactose metabolism in Bacillus cereus VD021
Subsystem of AGORA2 Bacillus cereus VD021, a genome-scale metabolic model of Bacillus cereus VD021, version 2.01. It holds 8 reactions and 23 genes.

reaction | equation | compartment | EC | gene rule | PMID
DDPGALA: 2-dehydro-3-deoxy-6-phosphogalactonate aldolase | 2-Dehydro-3-deoxy-D-galactonate 6-phosphate <-> Glyceraldehyde 3-phosphate + Pyruvate | cytosol | 4.1.2.21 | WP_012260171.1 or WP_002140448.1 or IIC_RS21755 | -
GALT: Galactose-1-Phosphate Uridylyltransferase | D-galactopyranose 1-phosphate + H+ + UTP <-> Diphosphate + UDP-D-galactose(2-) | cytosol | 2.7.7.10, 2.7.7.64 | IIC_RS30035 | -
UDPG4E: UDPglucose 4-Epimerase | UDPglucose <-> UDP-D-galactose(2-) | cytosol | 5.1.3.2 | WP_012260542.1 or IIC_RS21190 or IIC_RS03810 or IIC_RS20240 or WP_016101837.1 or IIC_RS11675 or IIC_RS23000 | -
GALU: UTP-Glucose-1-Phosphate Uridylyltransferase | D-Glucose 1-phosphate + H+ + UTP <-> Diphosphate + UDPglucose | cytosol | 2.7.7.9 | IIC_RS22970 or WP_016102566.1 or WP_002015869.1 or WP_033715177.1 or IIC_RS20305 or IIC_RS07565 or IIC_RS18755 or WP_016101224.1 | -
KLGH: 3-Ketolactose galactohydrolase | 3-Ketolactose + H2O <-> 3-Keto-beta-D-galactose + beta D-glucose | cytosol | - | IIC_RS28740 or IIC_RS28690 | -
LACZ: b-galactosidase | H2O + Lactose -> D-Galactose + D-glucose | cytosol | 3.2.1.23 | (IIC_RS28740 or IIC_RS28690) or (IIC_RS28690 or IIC_RS28740) | -
LGALOR: L-galactose:NAD+ 1-oxidoreductase | L-Galactose + NAD+ <-> L-Galactono-1,4-lactone + H+ + NADH | cytosol | - | WP_016100662.1 | -
LHAH: 1,4-Lactone hydroxyacylhydrolase | 1,4-Lactone + H2O <-> 4-Hydroxyacid + H+ | cytosol | - | WP_002029319.1 | -

Genes: WP_012260171.1, WP_002140448.1, IIC_RS21755, IIC_RS30035, IIC_RS22970, WP_016102566.1, WP_002015869.1, WP_033715177.1, IIC_RS20305, IIC_RS07565, IIC_RS18755, WP_016101224.1, IIC_RS28740, IIC_RS28690, WP_016100662.1, WP_002029319.1, WP_012260542.1, IIC_RS21190, IIC_RS03810, IIC_RS20240, WP_016101837.1, IIC_RS11675, IIC_RS23000